One subsystem of AGORA 1.03 Aneurinibacillus aneurinilyticus ATCC 12856, a genome-scale metabolic model of Aneurinibacillus aneurinilyticus ATCC 12856: 17 reactions and 32 genes.

- (R)-3-hydroxybutanoyl-CoA(4-) + Nicotinamide adenine dinucleotide phosphate <=> Acetoacetyl-CoA + proton + Nicotinamide adenine dinucleotide phosphate - reduced in the cytosol. (R)-3-Hydroxybutanoyl-CoA:NADP+ oxidoreductase, encoded by g.216026.CDS.1215 or g.216026.CDS.1215.
- Formate + Nicotinamide adenine dinucleotide => carbon dioxide + Nicotinamide adenine dinucleotide - reduced in the cytosol. Formate Dehydrogenase (EC 1.2.1.2), encoded by g.216026.CDS.2217 or g.216026.CDS.1116 or g.216026.CDS.2316.
- carbon dioxide + glycolaldehyde => proton + 3-hydroxypyruvate in the cytosol. Glycoaldehyde:CO2 ligase, encoded by g.216026.CDS.238 or g.216026.CDS.247.
- Coenzyme A + proton + (S)-malate(2-) <=> Acetyl-CoA + glyoxylate + Water in the cytosol. Glyoxylate synthase, reversible, encoded by g.216026.CDS.4035.
- glyoxylate + Water + Nicotinamide adenine dinucleotide => 2 proton + Nicotinamide adenine dinucleotide - reduced + oxalate(2-) in the cytosol. Glyoxylate Oxidase, encoded by g.216026.CDS.4960 or g.216026.CDS.4824 or g.216026.CDS.1229 or g.216026.CDS.4695 or g.216026.CDS.719 or g.216026.CDS.623 or g.216026.CDS.4644 or g.216026.CDS.1643 or g.216026.CDS.2863.
- glyoxylate + proton + Nicotinamide adenine dinucleotide - reduced => glycolate + Nicotinamide adenine dinucleotide in the cytosol. Glycolate dehydrogenase (NAD) (EC 1.1.1.26, 1.1.1.29, 1.1.1.79), encoded by (g.216026.CDS.2077 and g.216026.CDS.2077) or g.216026.CDS.2077.
- glycolate + O2 => glyoxylate + Hydrogen peroxide in the cytosol. Glycolate oxidase (EC 1.1.3.15), encoded by unknown gene and (g.216026.CDS.1605 or g.216026.CDS.3510).
- glyoxylate + proton + Nicotinamide adenine dinucleotide phosphate - reduced => glycolate + Nicotinamide adenine dinucleotide phosphate in the cytosol. Glycolate Dehydrogenase (NADP) (EC 1.1.1.79), encoded by g.216026.CDS.2077 and g.216026.CDS.2077.
- glycolate + Ubiquinone-8 => glyoxylate + Ubiquinol-8 in the cytosol. Glycolate oxidase, encoded by (g.216026.CDS.3510 or g.216026.CDS.1605) and g.216026.CDS.3291 and (g.216026.CDS.2625 or g.216026.CDS.1283 or g.216026.CDS.3562).
- glycolate + Menaquinone 8 => glyoxylate + Menaquinol 8 in the cytosol. Glycolate oxidase, encoded by (g.216026.CDS.3510 or g.216026.CDS.1605) and g.216026.CDS.3291 and (g.216026.CDS.1283 or g.216026.CDS.3562 or g.216026.CDS.2625).
- 2-Demethylmenaquinone 8 + glycolate => 2-Demethylmenaquinol 8 + glyoxylate in the cytosol. Glycolate oxidase, encoded by (g.216026.CDS.1605 or g.216026.CDS.3510) and g.216026.CDS.3291 and (g.216026.CDS.3562 or g.216026.CDS.1283 or g.216026.CDS.2625).
- 2-phosphonatoglycolate(3-) + Water => glycolate + hydrogenphosphate in the cytosol. Phosphoglycolate Phosphatase (EC 3.1.3.18), encoded by g.216026.CDS.2579 or g.216026.CDS.914 or g.216026.CDS.2127.
- proton + L-tartrate <=> carbon dioxide + D-glycerate in the cytosol. (R,R)-tartrate carboxy-lyase (D-glycerate-forming), encoded by ((g.216026.CDS.4698 or g.216026.CDS.418) and (g.216026.CDS.418 or g.216026.CDS.4698)) or (g.216026.CDS.1278 or g.216026.CDS.1470).
- 2-Hydroxy-3-oxopropanoate + proton + Nicotinamide adenine dinucleotide - reduced <=> D-glycerate + Nicotinamide adenine dinucleotide in the cytosol. tartronate semialdehyde reductase (EC 1.1.1, 1.1.1.60), encoded by (g.216026.CDS.3651 or g.216026.CDS.3042) or (g.216026.CDS.3042 or g.216026.CDS.3651).
- Nicotinamide adenine dinucleotide + L-tartrate <=> proton + Nicotinamide adenine dinucleotide - reduced + Oxaloglycolate in the cytosol. tartrate dehydrogenase (EC 1.1.1.93), encoded by ((g.216026.CDS.4698 or g.216026.CDS.418) and (g.216026.CDS.418 or g.216026.CDS.4698)) or (g.216026.CDS.4698 or g.216026.CDS.418).
- Nicotinamide adenine dinucleotide + meso-Tartrate <=> proton + Nicotinamide adenine dinucleotide - reduced + Oxaloglycolate in the cytosol. meso-Tartaric acid:NAD+ oxidoreductase (EC 1.1.1.93), encoded by ((g.216026.CDS.4698 or g.216026.CDS.418) and (g.216026.CDS.4698 or g.216026.CDS.418)) or (g.216026.CDS.4698 or g.216026.CDS.418).
- 2-Hydroxy-3-oxopropanoate + proton + Nicotinamide adenine dinucleotide phosphate - reduced => D-glycerate + Nicotinamide adenine dinucleotide phosphate in the cytosol. tartronate semialdehyde reductase, NADP, encoded by (g.216026.CDS.3042 or g.216026.CDS.3651) or (g.216026.CDS.3651 or g.216026.CDS.3042).

Genes: g.216026.CDS.1215, g.216026.CDS.2217, g.216026.CDS.1116, g.216026.CDS.2316, g.216026.CDS.238, g.216026.CDS.247, g.216026.CDS.4960, g.216026.CDS.4824, g.216026.CDS.1229, g.216026.CDS.4695, g.216026.CDS.719, g.216026.CDS.623, g.216026.CDS.4644, g.216026.CDS.1643, g.216026.CDS.2863, g.216026.CDS.4035, g.216026.CDS.2077, g.216026.CDS.1605, g.216026.CDS.3510, g.216026.CDS.3291, g.216026.CDS.2625, g.216026.CDS.1283, g.216026.CDS.3562, g.216026.CDS.2579, g.216026.CDS.914, g.216026.CDS.2127, g.216026.CDS.4698, g.216026.CDS.418, g.216026.CDS.1278, g.216026.CDS.1470, g.216026.CDS.3651, g.216026.CDS.3042

Subsystem: Glyoxylate and dicarboxylate metabolism